PWY-8140 in an organism or community that the file does not name
Subsystem of TRUNC_100 (petemeng/metagenomics-best-practices), a genome-scale metabolic model of an organism or community that the file does not name. It holds 5 reactions and 2 genes.

1. glutamine racemase (rxn00417_c0), EC 5.1.1.10, 5.1.1.1
   L-Glutamine <-> D-Glutamine  (cytosol)
   Genes: TRUNC_100__k141_3299_56 or TRUNC_100__k141_50134_106

2. serine racemase (rxn00425_c0), EC 5.1.1.10, 5.1.1.1
   L-Serine <-> D-Serine  (cytosol)
   Genes: TRUNC_100__k141_3299_56 or TRUNC_100__k141_50134_106

3. ornithine racemase (rxn00472_c0), EC 5.1.1.10, 5.1.1.1
   Ornithine <-> D-Ornithine  (cytosol)
   Genes: TRUNC_100__k141_3299_56 or TRUNC_100__k141_50134_106

4. 2-Amino-3-mercaptopropionic acid racemase (rxn00652_c0), EC 5.1.1.10, 5.1.1.1
   L-Cysteine <-> D-Cysteine  (cytosol)
   Genes: TRUNC_100__k141_3299_56 or TRUNC_100__k141_50134_106

5. amino-acid racemase (rxn05955_c0), EC 5.1.1.10, 5.1.1.1
   L-Amino acid <-> D-Amino acid  (cytosol)
   Genes: TRUNC_100__k141_3299_56 or TRUNC_100__k141_50134_106